Path2Models BMID000000141548: Tryptophan metabolism
Organism: Mycobacterium smegmatis (strain ATCC 700084 / mc(2)155)
16 reactions and 63 genes.
The model assigns no subsystems; reactions are grouped by the KEGG pathway of their KEGG reaction, so a group may be only a fragment of its pathway. Arrows are two-way because the pipeline did not curate directions.

1. (S)-3-Hydroxybutanoyl-CoA hydro-lyase, EC 4.2.1.-, 4.2.1.116, 4.2.1.17, 4.2.1.55
   H2O + crotonoyl-CoA(4-) ⇌ (S)-3-hydroxybutanoyl-CoA(4-)  (intracellular)
   Genes: MSMEG_1048 or MSMEG_1331 or MSMEG_1388 or MSMEG_1390 or MSMEG_2227 or MSMEG_2328 or MSMEG_2641 or MSMEG_3139 or MSMEG_4709 or MSMEG_5185 or MSMEG_5276 or MSMEG_5277 or MSMEG_5495 or MSMEG_5639 or MSMEG_5720 or MSMEG_5886 or MSMEG_5915 or MSMEG_6001 or MSMEG_6353 or MSMEG_4119

2. (S)-3-Hydroxybutanoyl-CoA:NAD+ oxidoreductase, EC 1.1.1.157, 1.1.1.211, 1.1.1.35
   H(+) + NADH(2-) + acetoacetyl-CoA(4-) ⇌ (S)-3-hydroxybutanoyl-CoA(4-) + NAD(+)  (intracellular)
   Genes: MSMEG_5720 or MSMEG_0912 or MSMEG_4110 or MSMEG_4115 or MSMEG_4116

3. Indole-3-acetaldehyde:NAD+ oxidoreductase, EC 1.2.1.3
   H2O + indole-3-acetaldehyde + NAD(+) ⇌ 2 H(+) + NADH(2-) + indole-3-acetate  (intracellular)
   Genes: MSMEG_0455 or MSMEG_0900 or MSMEG_1158 or MSMEG_1461 or MSMEG_1543 or MSMEG_1762 or MSMEG_2597 or MSMEG_5859 or MSMEG_6297 or MSMEG_6687

4. Indole-3-acetamide amidohydrolase, EC 3.5.1.4
   H2O + indole-3-acetamide ⇌ NH4(+) + indole-3-acetate  (intracellular)
   Genes: MSMEG_0485 or MSMEG_1090 or MSMEG_2521 or MSMEG_3970 or MSMEG_4492

5. 3-Indoleacetonitrile aminohydrolase, EC 3.5.5.1
   H(+) + indole-3-acetonitrile + 2 H2O ⇌ H(+) + NH4(+) + indole-3-acetate  (intracellular)
   Genes: MSMEG_5373

6. 5-Hydroxykynurenamine:oxygen oxidoreductase(deaminating)(flavin-containing), EC 1.4.3.4
   H2O + 5-hydroxykynurenamine + dioxygen ⇌ NH4(+) + H2O + hydrogen peroxide + quinoline-4,6-diol  (intracellular)
   Genes: MSMEG_2035

7. 3-Hydroxykynurenamine:oxygen oxidoreductase(deaminating)(flavin-containing), EC 1.4.3.4
   dioxygen + 3-Hydroxykynurenamine ⇌ NH4(+) + hydrogen peroxide + quinoline-4,8-diol  (intracellular)
   Genes: MSMEG_2035

8. 5-Hydroxytryptamine:oxygen oxidoreductase(deaminating)(flavin-containing), EC 1.4.3.21, 1.4.3.22, 1.4.3.4
   H(+) + H2O + serotonin + dioxygen ⇌ H(+) + (5-hydroxyindol-3-yl)acetaldehyde + NH4(+) + hydrogen peroxide  (intracellular)
   Genes: MSMEG_2035

9. 5-Hydroxyindoleacetaldehyde:NAD+ oxidoreductase, EC 1.2.1.3
   2 H(+) + NADH(2-) + (5-hydroxyindol-3-yl)acetate ⇌ (5-hydroxyindol-3-yl)acetaldehyde + H2O + NAD(+)  (intracellular)
   Genes: MSMEG_0455 or MSMEG_0900 or MSMEG_1158 or MSMEG_1461 or MSMEG_1543 or MSMEG_1762 or MSMEG_2597 or MSMEG_5859 or MSMEG_6297 or MSMEG_6687

10. 5-hydroxyindoleacetaldehyde:oxygen oxidoreductase, EC 1.2.3.1
   H(+) + (5-hydroxyindol-3-yl)acetate + hydrogen peroxide ⇌ (5-hydroxyindol-3-yl)acetaldehyde + H2O + dioxygen  (intracellular)
   Genes: MSMEG_0455 or MSMEG_0900 or MSMEG_1158 or MSMEG_1461 or MSMEG_1543 or MSMEG_1762 or MSMEG_2597 or MSMEG_5859 or MSMEG_6297 or MSMEG_6687

11. R02670, EC 1.11.1.21, 1.11.1.6
   2 H(+) + 2 hydrogen peroxide + 2 superoxide + Cinnavalininate ⇌ 2 3-hydroxyanthranilate + 4 dioxygen  (intracellular)
   Genes: MSMEG_3486 or MSMEG_3708 or MSMEG_6232 or MSMEG_3461 or MSMEG_3729 or MSMEG_6384

12. Tryptamine:oxygen oxidoreductase(deaminating), EC 1.4.3.21, 1.4.3.22, 1.4.3.4
   H(+) + H2O + dioxygen + tryptaminium ⇌ H(+) + NH4(+) + hydrogen peroxide + indole-3-acetaldehyde  (intracellular)
   Genes: MSMEG_2035

13. 3-(indol-3-yl)pyruvate carboxy-lyase [(2-indol-3-yl)acetaldehyde-forming], EC 4.1.1.43, 4.1.1.74
   H(+) + 3-(indol-3-yl)pyruvate ⇌ CO(2) + indole-3-acetaldehyde  (intracellular)
   Genes: MSMEG_5735

14. Glutaryl-CoA:(acceptor) 2,3-oxidoreductase (decarboxylating), EC 1.3.8.6, 1.3.99.7
   CO(2) + crotonoyl-CoA(4-) + a reduced electron-transfer flavoprotein ⇌ Electron-transferring flavoprotein + glutaryl-CoA(5-)  (intracellular)
   Genes: MSMEG_2466 or MSMEG_5267 or MSMEG_6686

15. Acetyl-CoA:acetyl-CoA C-acetyltransferase, EC 2.3.1.16, 2.3.1.9
   CoA + acetoacetyl-CoA(4-) ⇌ 2 acetyl-CoA(4-)  (intracellular)
   Genes: MSMEG_0373 or MSMEG_2224 or MSMEG_3608 or MSMEG_4920 or MSMEG_5273 or MSMEG_5608 or MSMEG_5721 or MSMEG_5923 or MSMEG_5996 or MSMEG_6008

16. Indole-3-acetamide hydro-lyase, EC 4.2.1.84
   indole-3-acetamide ⇌ indole-3-acetonitrile + H2O  (intracellular)
   Genes: MSMEG_0377 or MSMEG_0378

Genes: MSMEG_5720, MSMEG_0912, MSMEG_4110, MSMEG_4115, MSMEG_4116, MSMEG_1048, MSMEG_1331, MSMEG_1388, MSMEG_1390, MSMEG_2227, MSMEG_2328, MSMEG_2641, MSMEG_3139, MSMEG_4709, MSMEG_5185, MSMEG_5276, MSMEG_5277, MSMEG_5495, MSMEG_5639, MSMEG_5886, MSMEG_5915, MSMEG_6001, MSMEG_6353, MSMEG_4119, MSMEG_0373, MSMEG_2224, MSMEG_3608, MSMEG_4920, MSMEG_5273, MSMEG_5608, MSMEG_5721, MSMEG_5923, MSMEG_5996, MSMEG_6008, MSMEG_2466, MSMEG_5267, MSMEG_6686, MSMEG_3486, MSMEG_3708, MSMEG_6232, MSMEG_3461, MSMEG_3729, MSMEG_6384, MSMEG_5735, MSMEG_2035, MSMEG_0455, MSMEG_0900, MSMEG_1158, MSMEG_1461, MSMEG_1543, MSMEG_1762, MSMEG_2597, MSMEG_5859, MSMEG_6297, MSMEG_6687, MSMEG_0377, MSMEG_0378, MSMEG_0485, MSMEG_1090, MSMEG_2521, MSMEG_3970, MSMEG_4492, MSMEG_5373